Cardiolipin Biosynthesis CL(a-15:0/17:0/18:2(9Z,11Z)/24:0) (SMP0302469)

Organism: Mus musculus
Category: Metabolite Pathway / Metabolic

Summary
Cardiolipin (CL) is an important component of the inner mitochondrial membrane where it constitutes about 20% of the total lipid composition. It is essential for the optimal function of numerous enzymes that are involved in mitochondrial energy metabolism (Wikipedia). Cardiolipin biosynthesis occurs mainly in the mitochondria, but there also exists an alternative synthesis route for CDP-diacylglycerol that takes place in the endoplasmic reticulum. This second route may supplement this pathway. All membrane-localized enzymes are coloured dark green in the image. First, dihydroxyacetone phosphate (or glycerone phosphate) from glycolysis is used by the cytosolic enzyme glycerol-3-phosphate dehydrogenase [NAD(+)] to synthesize sn-glycerol 3-phosphate. Second, the mitochondrial outer membrane enzyme glycerol-3-phosphate acyltransferase esterifies an acyl-group to the sn-1 position of sn-glycerol 3-phosphate to form 1-acyl-sn-glycerol 3-phosphate (lysophosphatidic acid or LPA). Third, the enzyme 1-acyl-sn-glycerol-3-phosphate acyltransferase converts LPA into phosphatidic acid (PA or 1,2-diacyl-sn-glycerol 3-phosphate) by esterifying an acyl-group to the sn-2 position of the glycerol backbone. PA is then transferred to the inner mitochondrial membrane to continue cardiolipin synthesis. Fourth, magnesium-dependent phosphatidate cytidylyltransferase catalyzes the conversion of PA into CDP-diacylglycerol. Fifth, CDP-diacylglycerol--glycerol-3-phosphate 3-phosphatidyltransferase synthesizes phosphatidylglycerophosphate (PGP). Sixth, phosphatidylglycerophosphatase and protein-tyrosine phosphatase dephosphorylates PGP to form phosphatidylglycerol (PG). Last, cardiolipin synthase catalyzes the synthesis of cardiolipin by transferring a phosphatidyl group from a second CDP-diacylglycerol to PG. It requires a divalent metal cation cofactor.

Reactions among these elements
1. Dihydroxyacetone phosphate + NADH => Glycerol 3-phosphate + NAD; enzyme: Glycerol-3-phosphate dehydrogenase [NAD(+)], cytoplasmic (Gpd1)

Proteins
Glycerol-3-phosphate dehydrogenase [NAD(+)], cytoplasmic (Gpd1, P13707); Glycerol-3-phosphate dehydrogenase [NAD(+)], cytoplasmic (Gpd1, Q5DTS5); 1-Acyl-sn-glycerol-3-phosphate acyltransferase epsilon (Agpat5, Q9D1E8); 1-acyl-sn-glycerol-3-phosphate acyltransferase epsilon (Agpat5, Q8CGN6); Phosphatidate cytidylyltransferase 2 (Cds2, Q99L43); Phosphatidate cytidylyltransferase 2 (Cds2, Q6NSU1); CDP-diacylglycerol--glycerol-3-phosphate 3-phosphatidyltransferase, mitochondrial (Pgs1, Q8BHF7); CDP-diacylglycerol--glycerol-3-phosphate 3-phosphatidyltransferase, mitochondrial (Pgs1, Q8R4R7); Phosphatidylglycerophosphatase and protein-tyrosine phosphatase 1 (Ptpmt1, Q66GT5); Phosphatidylglycerophosphatase and protein-tyrosine phosphatase 1 (Ptpmt1, Q9D622); Glycerol-3-phosphate acyltransferase

Genes in the diagram
Gpam

Metabolites
Anteisopentadecanoyl-CoA; Coenzyme A; Cytidine monophosphate; Cytidine triphosphate; Dihydroxyacetone phosphate; Glycerol 3-phosphate; Heptadecanoyl-CoA; Hydrogen Ion; NAD; NADH; PG(16:0/16:0); Phosphate; Pyrophosphate; Water

References
PMID 3027100, PMID 3755721, PMID 3015943, PMID 1721057, PMID 16682971, PMID 16141072